Murein Recycling in Achromobacter xylosoxidans
Subsystem of Achromobacter xylosoxidans GCA_027529815.1 (cristalzucsd/Achromobacter_xylosoxidans), a genome-scale metabolic model of Achromobacter xylosoxidans. It holds 32 reactions and 25 genes.
The model file names no subsystems; reactions are grouped by the subsystem or pathway that their identifiers have in BiGG, VMH, KEGG or MetaCyc, so a group may be only a fragment of its pathway.

1. Murein D,D-endopeptidase (murein5px4p) (periplasm) (MDDEP3pp)
   H2O + Two disacharide linked murein units, pentapeptide crosslinked tetrapeptide (A2pm->D-ala) (middle of chain) → Two linked disacharide pentapeptide and tetrapeptide murein units (uncrosslinked, middle of chain)  (periplasm)
   Genes: G_MCZ8400950__46__1 [MCZ8400950.1] or G_MCZ8404674__46__1 [MCZ8404674.1] or G_MCZ8400201__46__1 [MCZ8400201.1] or G_MCZ8403635__46__1 [MCZ8403635.1]

2. Murein D,D-endopeptidase (murein4px4px4p) (periplasm) (MDDEP4pp)
   H2O + Three disacharide linked murein units (tetrapeptide crosslinked tetrapeptide (A2pm->D-ala) & tetrapeptide corsslinked tetrapeptide (A2pm->D-ala)) (middle of chain) → Three disacharide linked murein units (tetrapeptide crosslinked tetrapeptide (A2pm->D-ala), one uncrosslinked tetrapaptide) (middle of chain)  (periplasm)
   Genes: G_MCZ8400950__46__1 [MCZ8400950.1] or G_MCZ8404674__46__1 [MCZ8404674.1] or G_MCZ8400201__46__1 [MCZ8400201.1] or G_MCZ8403635__46__1 [MCZ8403635.1]

3. Murein lytic transglycosylase (murein4px4p4p) (periplasm) (MLTGY4pp)
   Three disacharide linked murein units (tetrapeptide crosslinked tetrapeptide (A2pm->D-ala), one uncrosslinked tetrapaptide) (middle of chain) → N-Acetyl-D-glucosamine(anhydrous)N-Acetylmuramyl-tetrapeptide + Two disacharide linked murein units, tetrapeptide corsslinked tetrapeptide (A2pm->D-ala) (middle of chain)  (periplasm)
   Genes: G_MCZ8402916__46__1 [MCZ8402916.1] or G_MCZ8403905__46__1 [MCZ8403905.1] or G_MCZ8400056__46__1 [MCZ8400056.1] or G_MCZ8405733__46__1 [MCZ8405733.1]

4. N-Acetyl-D-glucosamine(anhydrous)N-Acetylmuramyl-tetrapeptide amidase (periplasm) (AGM4PApp)
   H2O + N-Acetyl-D-glucosamine(anhydrous)N-Acetylmuramyl-tetrapeptide → L-alanine-D-glutamate-meso-2,6-diaminoheptanedioate-D-alanine + N-Acetyl-D-glucosamine(anhydrous)N-Acetylmuramic acid  (periplasm)
   Genes: G_MCZ8404393__46__1 [MCZ8404393.1] or G_MCZ8400238__46__1 [MCZ8400238.1] or G_MCZ8400620__46__1 [MCZ8400620.1]

5. Tetrapeptide L,D-carboxypeptidase (periplasm) (4PCPpp)
   H2O + L-alanine-D-glutamate-meso-2,6-diaminoheptanedioate-D-alanine → L-alanine-D-glutamate-meso-2,6-diaminoheptanedioate + D-Alanine  (periplasm)
   Genes: G_MCZ8400201__46__1 [MCZ8400201.1]

6. Tripeptide (LalaDgluMdap) transport via ABC system (periplasm) (3PEPTabcpp)
   L-alanine-D-glutamate-meso-2,6-diaminoheptanedioate [periplasm] + ATP [cytoplasm] + H2O [cytoplasm] → H+ [cytoplasm] + ADP [cytoplasm] + Phosphate [cytoplasm] + L-alanine-D-glutamate-meso-2,6-diaminoheptanedioate [cytoplasm]
   Genes: (G_MCZ8404870__46__1 [MCZ8404870.1] and G_MCZ8404871__46__1 [MCZ8404871.1]) or G_MCZ8402749__46__1 [MCZ8402749.1] or (G_MCZ8404872__46__1 [MCZ8404872.1] and G_MCZ8401138__46__1 [MCZ8401138.1] and G_MCZ8403117__46__1 [MCZ8403117.1])

7. UDP-N-acetylmuramate:L-alanyl-gamma-D-glutamyl-meso-diaminopimelate ligase (UM3PL)
   UDP-N-acetylmuramate + ATP + L-alanine-D-glutamate-meso-2,6-diaminoheptanedioate → H+ + ADP + Phosphate + UDP-N-acetylmuramoyl-L-alanyl-D-gamma-glutamyl-meso-2,6-diaminopimelate  (cytoplasm)
   Genes: G_MCZ8405593__46__1 [MCZ8405593.1]

8. L-alanyl-gamma-D-glutamyl-meso-diaminopimelate hydrolase (LADGMDH)
   H2O + L-alanine-D-glutamate-meso-2,6-diaminoheptanedioate → Meso-2,6-Diaminoheptanedioate + L-alanine-D-glutamate  (cytoplasm)
   Genes: G_MCZ8403307__46__1 [MCZ8403307.1]

9. GlcNAc-anhMurNAc transport in via proton symport (periplasm) (AGMt2pp)
   H+ [periplasm] + N-Acetyl-D-glucosamine(anhydrous)N-Acetylmuramic acid [periplasm] → H+ [cytoplasm] + N-Acetyl-D-glucosamine(anhydrous)N-Acetylmuramic acid [cytoplasm]
   Genes: G_MCZ8401460__46__1 [MCZ8401460.1]

10. N-Acetyl-D-glucosamine(anhydrous)N-Acetylmuramyl beta -1,4-N-acetylglucosaminidase (AGMH)
   N-Acetyl-D-glucosamine(anhydrous)N-Acetylmuramic acid + H2O → N-Acetyl-D-glucosamine + 1,6-anhydrous-N-Acetylmuramate  (cytoplasm)
   Genes: G_MCZ8404064__46__1 [MCZ8404064.1]

11. 1,6-anhydrous-N-Acetylmuramate kinase (ANHMK)
   ATP + H2O + 1,6-anhydrous-N-Acetylmuramate → H+ + N-acetylmuramate 6-phosphate + ADP  (cytoplasm)
   Genes: G_MCZ8402845__46__1 [MCZ8402845.1]

12. N-Acetyl-D-glucosamine(anhydrous)N-Acetylmuramyl-tetrapeptide L,D-carboxypeptidase (periplasmic) (AGM4PCPpp)
   H2O + N-Acetyl-D-glucosamine(anhydrous)N-Acetylmuramyl-tetrapeptide → N-Acetyl-D-glucosamine(anhydrous)N-Acetylmuramyl-tripeptide + D-Alanine  (periplasm)
   Genes: G_MCZ8400201__46__1 [MCZ8400201.1]

13. N-Acetyl-D-glucosamine(anhydrous)N-Acetylmuramyl-tripeptide amidase (periplasm) (AGM3PApp)
   H2O + N-Acetyl-D-glucosamine(anhydrous)N-Acetylmuramyl-tripeptide → L-alanine-D-glutamate-meso-2,6-diaminoheptanedioate + N-Acetyl-D-glucosamine(anhydrous)N-Acetylmuramic acid  (periplasm)
   Genes: G_MCZ8404393__46__1 [MCZ8404393.1] or G_MCZ8400238__46__1 [MCZ8400238.1] or G_MCZ8400620__46__1 [MCZ8400620.1]

14. GlcNAc-anhMurNAc tripeptide transport in via proton symport (periplasm) (AGM3Pt2pp)
   H+ [periplasm] + N-Acetyl-D-glucosamine(anhydrous)N-Acetylmuramyl-tripeptide [periplasm] → H+ [cytoplasm] + N-Acetyl-D-glucosamine(anhydrous)N-Acetylmuramyl-tripeptide [cytoplasm]
   Genes: G_MCZ8401460__46__1 [MCZ8401460.1]

15. N-Acetyl-D-glucosamine(anhydrous)N-Acetylmuramyl-tripeptide beta -1,4-N-acetylglucosaminidase (AGM3PH)
   N-Acetyl-D-glucosamine(anhydrous)N-Acetylmuramyl-tripeptide + H2O → 1,6-anhydrous-N-Acetylmuramyl-tripeptide + N-Acetyl-D-glucosamine  (cytoplasm)
   Genes: G_MCZ8404064__46__1 [MCZ8404064.1]

16. Anhydrous-N-Acetylmuramyl-tripeptide amidase (AM3PA)
   1,6-anhydrous-N-Acetylmuramyl-tripeptide + H2O → 1,6-anhydrous-N-Acetylmuramate + L-alanine-D-glutamate-meso-2,6-diaminoheptanedioate  (cytoplasm)
   Genes: G_MCZ8403430__46__1 [MCZ8403430.1]

17. N-Acetyl-D-glucosamine(anhydrous)N-Acetylmuramyl-tripeptide amidase (AGM3PA)
   N-Acetyl-D-glucosamine(anhydrous)N-Acetylmuramyl-tripeptide + H2O → N-Acetyl-D-glucosamine(anhydrous)N-Acetylmuramic acid + L-alanine-D-glutamate-meso-2,6-diaminoheptanedioate  (cytoplasm)
   Genes: G_MCZ8403430__46__1 [MCZ8403430.1]

18. GlcNAc-anhMurNAc tetrapeptide transport in via proton symport (periplasm) (AGM4Pt2pp)
   H+ [periplasm] + N-Acetyl-D-glucosamine(anhydrous)N-Acetylmuramyl-tetrapeptide [periplasm] → H+ [cytoplasm] + N-Acetyl-D-glucosamine(anhydrous)N-Acetylmuramyl-tetrapeptide [cytoplasm]
   Genes: G_MCZ8401460__46__1 [MCZ8401460.1]

19. N-Acetyl-D-glucosamine(anhydrous)N-Acetylmuramyl-tetrapeptide L,D-carboxypeptidase (AGM4PCP)
   N-Acetyl-D-glucosamine(anhydrous)N-Acetylmuramyl-tetrapeptide + H2O → N-Acetyl-D-glucosamine(anhydrous)N-Acetylmuramyl-tripeptide + D-Alanine  (cytoplasm)
   Genes: G_MCZ8400872__46__1 [MCZ8400872.1]

20. N-Acetyl-D-glucosamine(anhydrous)N-Acetylmuramyl-tetrapeptide beta -1,4-N-acetylglucosaminidase (AGM4PH)
   N-Acetyl-D-glucosamine(anhydrous)N-Acetylmuramyl-tetrapeptide + H2O → N-Acetyl-D-glucosamine + 1,6-anhydrous-N-Acetylmuramyl-tetrapeptide  (cytoplasm)
   Genes: G_MCZ8404064__46__1 [MCZ8404064.1]

21. Anhydrous-N-Acetylmuramyl-tetrapeptide L,D-carboxypeptidase (AM4PCP)
   1,6-anhydrous-N-Acetylmuramyl-tetrapeptide + H2O → 1,6-anhydrous-N-Acetylmuramyl-tripeptide + D-Alanine  (cytoplasm)
   Genes: G_MCZ8400872__46__1 [MCZ8400872.1]

22. Anhydrous-N-Acetylmuramyl-tetrapeptide amidase (AM4PA)
   1,6-anhydrous-N-Acetylmuramyl-tetrapeptide + H2O → L-alanine-D-glutamate-meso-2,6-diaminoheptanedioate-D-alanine + 1,6-anhydrous-N-Acetylmuramate  (cytoplasm)
   Genes: G_MCZ8403430__46__1 [MCZ8403430.1]

23. Tetrapeptide L,D-carboxypeptidase (4PCP)
   L-alanine-D-glutamate-meso-2,6-diaminoheptanedioate-D-alanine + H2O → D-Alanine + L-alanine-D-glutamate-meso-2,6-diaminoheptanedioate  (cytoplasm)
   Genes: G_MCZ8400872__46__1 [MCZ8400872.1]

24. UDP-N-acetylmuramate:L-alanyl-gamma-D-glutamyl-meso-diaminopimelate-D-alanine ligase (UM4PL)
   UDP-N-acetylmuramate + ATP + L-alanine-D-glutamate-meso-2,6-diaminoheptanedioate-D-alanine → H+ + ADP + Phosphate + UDP-N-acetylmuramoyl-L-alanyl-D-gamma-glutamyl-meso-2,6-diaminopimelate-D-alanine  (cytoplasm)
   Genes: G_MCZ8405593__46__1 [MCZ8405593.1]

25. UDP-N-acetylmuramoyl-L-alanyl-D-gamma-glutamyl-meso-2,6-diaminopimelate-D-alanine L,D-carboxypeptidase (UM4PCP)
   UDP-N-acetylmuramoyl-L-alanyl-D-gamma-glutamyl-meso-2,6-diaminopimelate-D-alanine + H2O → UDP-N-acetylmuramoyl-L-alanyl-D-gamma-glutamyl-meso-2,6-diaminopimelate + D-Alanine  (cytoplasm)
   Genes: G_MCZ8400872__46__1 [MCZ8400872.1]

26. N-Acetyl-D-glucosamine(anhydrous)N-Acetylmuramyl-tetrapeptide amidase (AGM4PA)
   N-Acetyl-D-glucosamine(anhydrous)N-Acetylmuramyl-tetrapeptide + H2O → L-alanine-D-glutamate-meso-2,6-diaminoheptanedioate-D-alanine + N-Acetyl-D-glucosamine(anhydrous)N-Acetylmuramic acid  (cytoplasm)
   Genes: G_MCZ8403430__46__1 [MCZ8403430.1]

27. Murein D,D-endopeptidase (murein4px4p) (periplasm) (MDDEP1pp)
   H2O + Two disacharide linked murein units, tetrapeptide corsslinked tetrapeptide (A2pm->D-ala) (middle of chain) → Two linked disacharide tetrapeptide murein units (uncrosslinked, middle of chain)  (periplasm)
   Genes: G_MCZ8400201__46__1 [MCZ8400201.1] or G_MCZ8400950__46__1 [MCZ8400950.1] or G_MCZ8404674__46__1 [MCZ8404674.1] or G_MCZ8402846__46__1 [MCZ8402846.1]

28. Murein lytic transglycosylase (murein4p4p) (periplasm) (MLTGY1pp)
   Two linked disacharide tetrapeptide murein units (uncrosslinked, middle of chain) → 2 N-Acetyl-D-glucosamine(anhydrous)N-Acetylmuramyl-tetrapeptide  (periplasm)
   Genes: G_MCZ8402916__46__1 [MCZ8402916.1] or G_MCZ8403905__46__1 [MCZ8403905.1] or G_MCZ8400056__46__1 [MCZ8400056.1] or G_MCZ8405733__46__1 [MCZ8405733.1]

29. Murein D,D-endopeptidase (murein3px4p) (periplasm) (MDDEP2pp)
   Two disacharide linked murein units, tripeptide crosslinked tetrapeptide (A2pm->D-ala) (middle of chain) + H2O → Two linked disacharide tetrapeptide and tripeptide murein units (uncrosslinked, middle of chain)  (periplasm)
   Genes: G_MCZ8400201__46__1 [MCZ8400201.1] or G_MCZ8400950__46__1 [MCZ8400950.1] or G_MCZ8404674__46__1 [MCZ8404674.1] or G_MCZ8402846__46__1 [MCZ8402846.1]

30. Murein lytic transglycosylase (murein4p3p) (periplasm) (MLTGY2pp)
   Two linked disacharide tetrapeptide and tripeptide murein units (uncrosslinked, middle of chain) → N-Acetyl-D-glucosamine(anhydrous)N-Acetylmuramyl-tetrapeptide + N-Acetyl-D-glucosamine(anhydrous)N-Acetylmuramyl-tripeptide  (periplasm)
   Genes: G_MCZ8402916__46__1 [MCZ8402916.1] or G_MCZ8403905__46__1 [MCZ8403905.1] or G_MCZ8400056__46__1 [MCZ8400056.1] or G_MCZ8405733__46__1 [MCZ8405733.1]

31. Murein L,D-endopeptidase (murein3px3p) (periplasm) (MLDEP1pp)
   H2O + Two disacharide linked murein units, tripeptide crosslinked tripeptide (A2pm->A2pm) (middle of chain) → Two linked disacharide tripeptide murein units (uncrosslinked, middle of chain)  (periplasm)
   Genes: G_MCZ8400950__46__1 [MCZ8400950.1] or G_MCZ8400201__46__1 [MCZ8400201.1]

32. Murein lytic transglycosylase (murein3p3p) (periplasm) (MLTGY3pp)
   Two linked disacharide tripeptide murein units (uncrosslinked, middle of chain) → 2 N-Acetyl-D-glucosamine(anhydrous)N-Acetylmuramyl-tripeptide  (periplasm)
   Genes: G_MCZ8402916__46__1 [MCZ8402916.1] or G_MCZ8403905__46__1 [MCZ8403905.1] or G_MCZ8400056__46__1 [MCZ8400056.1] or G_MCZ8405733__46__1 [MCZ8405733.1]

Genes: G_MCZ8400872__46__1, G_MCZ8404870__46__1, G_MCZ8404871__46__1, G_MCZ8402749__46__1, G_MCZ8404872__46__1, G_MCZ8401138__46__1, G_MCZ8403117__46__1, G_MCZ8404393__46__1, G_MCZ8400238__46__1, G_MCZ8400620__46__1, G_MCZ8400201__46__1, G_MCZ8404064__46__1, G_MCZ8402916__46__1, G_MCZ8403905__46__1, G_MCZ8400056__46__1, G_MCZ8405733__46__1, G_MCZ8400950__46__1, G_MCZ8404674__46__1, G_MCZ8403635__46__1, G_MCZ8402846__46__1, G_MCZ8405593__46__1, G_MCZ8403430__46__1, G_MCZ8402845__46__1, G_MCZ8401460__46__1, G_MCZ8403307__46__1